Model Exported from COBRA Toolbox (LucianaMartins26/DielModels): Propanoate metabolism
Organism: an organism or community that the file does not name
7 reactions and 8 genes.
The model file names no subsystems; reactions are grouped by the subsystem or pathway that their identifiers have in BiGG, VMH, KEGG or MetaCyc, so a group may be only a fragment of its pathway.

1. (2S,3R)-3-Hydroxybutane-1,2,3-tricarboxylate pyruvate-lyase (R00409)
   (2S,3R)_3_Hydroxybutane_1,2,3_tricarboxylate ⇌ Pyruvate + Succinate  (cytosol)

2. 1-Aminocyclopropane-1-carboxylate endolyase (deaminating) (R00997)
   H2O + 1_Aminocyclopropane_1_carboxylate ⇌ NH3 + 2_Oxobutanoate  (cytosol)

3. Propanoate:CoA ligase (AMP-forming) (R01354)
   ATP + Propanoate ⇌ Diphosphate + Propionyladenylate  (cytosol)
   Genes: 102581384 and 102594153

4. Propinol adenylate:CoA ligase (AMP-forming) (R00926)
   CoA + Propionyladenylate ⇌ AMP + Propanoyl_CoA  (cytosol)
   Genes: 102581384 and 102594153

5. Propanoyl-CoA:(acceptor) 2,3-oxidoreductase (R04432)
   Propanoyl_CoA + Electron_transferring flavoprotein ⇌ Propenoyl_CoA + Reduced electron_transferring flavoprotein  (cytosol)
   Genes: 102592751 and 102587144

6. 2-Hydroxybutyrate:NAD+ oxidoreductase (R01000)
   NAD+ + 2_Hydroxybutanoic acid → NADH + H+ + 2_Oxobutanoate  (cytosol)
   Genes: 102604318 and 102577778

7. Lactaldehyde:NAD+ 1-oxidoreductase (R02531)
   NADH + H+ + Methylglyoxal → NAD+ + Lactaldehyde  (cytosol)
   Genes: 102596820 and 107058339

Genes: 102581384, 102594153, 102592751, 102587144, 102604318, 102577778, 102596820, 107058339